MetaCyc:Inorganic Nitrogen Assimilation in an organism or community that the file does not name
Subsystem of Model Exported from COBRA Toolbox (emilpaulitz/PCM), a genome-scale metabolic model of an organism or community that the file does not name. It holds 3 reactions and 4 genes.

1. L-glutamate:ferredoxin oxidoreductase (transaminating), EC 1.4.7.1
   alpha-Ketoglutarate, 2-Oxoglutarate + Glutamine + 2 H+, proton + 2 Reduced ferredoxin -> 2 Glutamate + 2 Oxidized ferredoxin  (chloroplast)
   Genes: ATAre_6_2G39970 or ATAre_6_5G13010 or ATAre_6_5G51700

2. Gln synthetase, EC 6.3.1.2
   Adenosine 5-triphosphate + Ammonia + Glutamate -> Adenosine 5-diphosphate + Orthophosphate + Glutamine + H+, proton  (chloroplast)
   Genes: ATAre_6_5G35690

3. L-glutamate:NAD+ oxidoreductase (transaminating), EC 1.4.1.14
   NADH + alpha-Ketoglutarate, 2-Oxoglutarate + Glutamine + H+, proton -> NAD+ + 2 Glutamate  (chloroplast)
   Genes: ATAre_6_5G51700